One subsystem of KBase model GCF_000093085.1, a genome-scale metabolic model of [Bacillus] selenitireducens MLS10: 8 reactions and 7 genes.
The model file names no subsystems; reactions are grouped by the subsystem or pathway that their identifiers have in BiGG, VMH, KEGG or MetaCyc, so a group may be only a fragment of its pathway.

1. ATP:4-amino-5-hydroxymethyl-2-methylpyrimidine 5-phosphotransferase, EC 2.7.1.49
   ATP + Toxopyrimidine <=> ADP + H+ + 4-Amino-5-phosphomethyl-2-methylpyrimidine  (cytosol)
   Genes: BSEL_RS05385

2. ATP:4-amino-2-methyl-5-phosphomethylpyrimidine phosphotransferase, EC 2.7.4.7
   ATP + H+ + 4-Amino-5-phosphomethyl-2-methylpyrimidine <=> ADP + 4-Amino-2-methyl-5-diphosphomethylpyrimidine  (cytosol)
   Genes: BSEL_RS05385

3. 2-methyl-4-amino-5-hydroxymethylpyrimidine-diphosphate:4-methyl-5-(2-phosphoethyl)-thiazole 2-methyl-4-aminopyridine-5-methenyltransferase, EC 2.5.1.3
   4-Methyl-5--2-phosphoethyl-thiazole + 4-Amino-2-methyl-5-diphosphomethylpyrimidine <=> PPi + Thiamine phosphate  (cytosol)
   Genes: BSEL_RS05380

4. ATP:thiamin-phosphate phosphotransferase, EC 2.7.4.16
   ATP + H+ + Thiamine phosphate <=> ADP + TPP  (cytosol)
   Genes: BSEL_RS02930

5. ATP:thiamine diphosphotransferase, EC 2.7.6.2
   ATP + Thiamin <=> AMP + TPP + H+  (cytosol)
   Genes: BSEL_RS08715

6. glycine oxidase, EC 1.4.3.19
   Glycine => 3 H+ + Iminoglycine  (cytosol)
   Genes: BSEL_RS13620

7. 1-Deoxy-D-xylulose-5-phosphate pyruvate-lyase (carboxylating), EC 2.2.1.7
   Pyruvate + H+ + Glyceraldehyde3-phosphate => CO2 + 1-deoxy-D-xylulose5-phosphate  (cytosol)
   Genes: BSEL_RS11525

8. ATP:4-methyl-5-(2-hydroxyethyl)-thiazole 2-phosphotransferase, EC 2.7.1.50
   ATP + 4-Methyl-5--2-hydroxyethyl-thiazole <=> ADP + H+ + 4-Methyl-5--2-phosphoethyl-thiazole  (cytosol)
   Genes: BSEL_RS05390

Genes: BSEL_RS05380, BSEL_RS05385, BSEL_RS13620, BSEL_RS08715, BSEL_RS11525, BSEL_RS05390, BSEL_RS02930

Subsystem: Thiamine metabolism